Lactobacillus oligofermentans DSM 15707 = LMG 22743 (Tjmoutinho/Lactobacillus), a genome-scale metabolic model of Paucilactobacillus oligofermentans DSM 15707 = LMG 22743: subsystems with one or two reactions
The model file names no subsystems; reactions are grouped by the subsystem or pathway that their identifiers have in BiGG, VMH, KEGG or MetaCyc, so a group may be only a fragment of its pathway.

Sphingolipid metabolism
- H2O + LacCer <-> Galactose + Glucocerebroside in the cytosol. beta-D-Galactosyl-1,4-beta-D-glucosylceramide galactohydrolase (EC 3.2.1.23), encoded by 1423778_._4_._peg_._1356.
- H2O + LacCer <-> beta D-Galactose + Glucocerebroside in the cytosol. beta-D-Galactosyl-1,4-beta-D-glucosylceramide galactohydrolase (EC 3.2.1.23), encoded by 1423778_._4_._peg_._1356.

Biosynthesis of siderophore group nonribosomal peptides
- H2O + Isochorismate -> Pyruvate + 2,3-Dihydroxy-2,3-dihydrobenzoate in the cytosol. Isochorismate pyruvate-hydrolase (EC 3.3.2.1), encoded by 1423778_._4_._peg_._858.

Limonene and pinene degradation
- H2O + NAD + trans-2-Methyl-5-isopropylhexa-2,5-dienal <-> NADH + 2 H+ + trans-2-Methyl-5-isopropylhexa-2,5-dienoic acid in the cytosol. trans-2-Methyl-5-isopropylhexa-2,5-dienal dehydrogenase (EC 1.2.1.-), encoded by 1423778_._4_._peg_._1277 or 1423778_._4_._peg_._997.
- H2O + NAD + cis-2-Methyl-5-isopropylhexa-2,5-dienal <-> NADH + 2 H+ + cis-2-Methyl-5-isopropylhexa-2,5-dienoic acid in the cytosol. cis-2-Methyl-5-isopropylhexa-2,5-dienal dehydrogenase (EC 1.2.1.-), encoded by 1423778_._4_._peg_._1277 or 1423778_._4_._peg_._997.

S-adenosyl-L-methionine cycle I
- S-Ribosylhomocysteine -> Homocysteine + 4-5-dihydroxy-2-3-pentanedione in the cytosol. S-ribosylhomocysteine lyase (EC 4.4.1.21), encoded by 1423778_._4_._peg_._329.

(aminomethyl)phosphonate degradation
- H2O + PPi -> 2 Phosphate + H+ in the cytosol. diphosphate phosphohydrolase (EC 3.6.1.1), encoded by 1423778_._4_._peg_._1688.

beta-Alanine metabolism
- H2O + N-Acetyl-beta-alanine <-> Acetate + beta-Alanine in the cytosol. N-Acetyl-beta-alanine amidohydrolase (EC 3.5.1.21), encoded by 1423778_._4_._peg_._249.
- beta-Alanyl-CoA <-> NH3 + Acrylyl-CoA in the cytosol. beta-alanyl-CoA ammonia-lyase (acryloyl-CoA-forming) (EC 4.3.1.6), encoded by 1423778_._4_._peg_._331.

Phosphonate and phosphinate metabolism
- CTP + Ciliatine <-> PPi + H+ + CMPciliatine in the cytosol. CTP:ethanolamine-phosphate cytidylyltransferase (EC 2.7.7.14), encoded by 1423778_._4_._peg_._570.

Inositol phosphate metabolism
- H2O + Inositol 1-phosphate -> Phosphate + L-Inositol in the cytosol. 1D-myo-Inositol 1-phosphate phosphohydrolase (EC 3.1.3.25), encoded by 1423778_._4_._peg_._1468.
- H2O + Inositol 4-phosphate -> Phosphate + L-Inositol in the cytosol. 1D-myo-Inositol 4-phosphate phosphohydrolase (EC 3.1.3.25), encoded by 1423778_._4_._peg_._1468.

pyruvate fermentation to opines
- H2O + NAD + beta-Alanopine <-> NADH + Pyruvate + H+ + beta-Alanine in the cytosol. N-(D-1-carboxyethyl)-beta-alanine:NAD+ oxidoreductase (beta-alanine-forming) (EC 1.5.1.26), encoded by 1423778_._4_._peg_._1672.

Phenylalanine metabolism
- NAD + CoA + Acetaldehyde <-> NADH + Acetyl-CoA + H+ in the cytosol. acetaldehyde:NAD+ oxidoreductase (CoA-acetylating) (EC 1.2.1.10), encoded by 1423778_._4_._peg_._1082.
- NAD + 4 H+ + (3S)-3-Hydroxyadipyl-CoA <-> NADH + 3-Oxoadipyl-CoA in the cytosol. (S)-3-hydroxyacyl-CoA:NAD+ oxidoreductase (EC 1.1.1.157, 1.1.1.35), encoded by 1423778_._4_._peg_._309 or 1423778_._4_._peg_._309.

L-proline biosynthesis II (from arginine)
- H2O + 2 H+ + Citrulline <-> CO2 + NH3 + Ornithine in the cytosol. L-Citrulline N5-carbamoyldihydrolase (EC 3.5.1.20), encoded by 1423778_._4_._peg_._995.

fructan biosynthesis
- 2 Sucrose <-> D-Glucose + 1F-beta-D-Fructosylsucrose in the cytosol. sucrose:sucrose 1'-beta-D-fructosyltransferase (EC 2.4.1.99), encoded by 1423778_._4_._peg_._253.

glycerol degradation I
- Glycerol [cytosol] <-> Glycerol [extracellular]. glycerol transport in/out via diffusion reversible, encoded by 1423778_._4_._peg_._232 or 1423778_._4_._peg_._338.

citrate lyase activation
- ATP + Dephospho-CoA <-> Adenine + 2'-(5''-triphosphoribosyl)-3'-dephospho-CoA in the cytosol. ATP:3'-dephospho-CoA 5-triphosphoribosyltransferase (EC 2.4.2.52, 2.7.8.25), encoded by 1423778_._4_._peg_._400.

Clavulanic acid biosynthesis
- L-Arginine + Glyceraldehyde3-phosphate <-> Phosphate + H+ + L-N2-(2-Carboxyethyl)arginine in the cytosol. rxn03762 (EC 2.5.1.66), encoded by 1423778_._4_._peg_._413 or 1423778_._4_._peg_._56.

Riboflavin metabolism
- ATP + Riboflavin <-> ADP + FMN + H+ in the cytosol. ATP:riboflavin 5'-phosphotransferase (EC 2.7.1.26), encoded by 1423778_._4_._peg_._1558 and 1423778_._4_._peg_._1558.
- ATP + FMN -> PPi + FAD in the cytosol. ATP:FMN adenylyltransferase (EC 2.7.7.2), encoded by 1423778_._4_._peg_._1558 and 1423778_._4_._peg_._1558.

acetyl-CoA fermentation to butanoate II
- NADP + 3-Hydroxybutanoyl-CoA <-> NADPH + 2 H+ + Acetoacetyl-CoA in the cytosol. (S)-3-Hydroxybutanoyl-CoA:NADP+ oxidoreductase (EC 1.1.1.157, 1.1.1.36), encoded by 1423778_._4_._peg_._309.

Synthesis and degradation of ketone bodies
- H2O + Acetyl-CoA + Acetoacetyl-CoA -> CoA + H+ + HMG-CoA in the cytosol. acetyl-CoA:acetoacetyl-CoA C-acetyltransferase (thioester-hydrolysing, carboxymethyl-forming) (EC 2.3.3.10, 4.1.3.5), encoded by 1423778_._4_._peg_._1533.

1,3-propanediol biosynthesis (engineered)
- D-Glucose [extracellular] + H+ [extracellular] <-> D-Glucose [cytosol] + H+ [cytosol]. D-glucose transport in via proton symport, encoded by 1423778_._4_._peg_._717.

Ether lipid metabolism
- CMP + 2 H+ + Plasmenylethanolamine <-> CDPethanolamine + 1-Alkenyl-2-acylglycerol in the cytosol. rxn07261 (EC 2.7.8.1), encoded by 1423778_._4_._peg_._1429.
- CDPethanolamine + 1-Alkyl-2-acylglycerol <-> CMP + 2 H+ + 1-Alkyl-2-acylglycerophosphoethanolamine in the cytosol. CDPethanolamine:1-alkyl-2-acylglycerol ethanolaminephosphotransferase (EC 2.7.8.1), encoded by 1423778_._4_._peg_._1429.

Lipoic acid metabolism
- ATP + Lipoate <-> PPi + Lipoyl-AMP in the cytosol. ATP:lipoate adenylyltransferase (EC 2.7.7.63), encoded by 1423778_._4_._peg_._1018.

succinoglycan biosynthesis
- UDP-galactose + Undecaprenylphosphate <-> UMP + alpha-D-Galactosyl-diphosphoundecaprenol in the cytosol. UDP galactose:undecaprenyl-phosphate galactose phosphotransferase (EC 2.7.8.6), encoded by 1423778_._4_._peg_._742.

Selenocompound metabolism
- H+ + Selenophosphate + L-Seryl-tRNA(Sec) <-> Phosphate + L-Selenocysteinyl-tRNA(Sec) in the cytosol. selenophosphate:L-seryl-tRNASec selenium transferase (EC 2.9.1.1), encoded by 1423778_._4_._peg_._346.

Polycyclic aromatic hydrocarbon degradation
- H2O + NAD + 1-Hydroxy-2-naphthaldehyde <-> NADH + 2 H+ + 1-Hydroxy-2-naphthoate in the cytosol. rxn03921 (EC 1.2.1.-), encoded by 1423778_._4_._peg_._1277 or 1423778_._4_._peg_._997.
- H2O + NAD + o-Formylbenzoic acid <-> NADH + 2 H+ + Phthalate in the cytosol. 2-formylbenzoate:NAD+ oxidoreductase (EC 1.2.1.78), encoded by 1423778_._4_._peg_._1277 or 1423778_._4_._peg_._997.

Lysine degradation
- 2-Oxo-6-aminocaproate -> H2O + H+ + delta1-Piperideine-2-carboxylate in the cytosol. 6-Amino-2-oxohexanoate cyclation, no gene assigned.
- H2O + NADP + Lysopine <-> NADPH + Pyruvate + L-Lysine + H+ in the cytosol. N2-(D-1-carboxylethyl)-L-lysine:NADP+ oxidoreductase (L-lysine-forming) (EC 1.5.1.16), encoded by 1423778_._4_._peg_._248.

Phenylalanine, tyrosine and tryptophan biosynthesis
- H+ + Prephenate -> H2O + CO2 + Phenylpyruvate in the cytosol. prephenate hydro-lyase (decarboxylating; phenylpyruvate-forming) (EC 4.2.1.51, 4.2.1.91), encoded by 1423778_._4_._peg_._231.
- H+ + Pretyrosine -> H2O + CO2 + L-Phenylalanine in the cytosol. L-arogenate hydro-lyase (decarboxylating; L-phenylalanine-forming) (EC 4.2.1.51, 4.2.1.91), encoded by 1423778_._4_._peg_._231.

Chloroalkane and chloroalkene degradation
- NAD + trans-3-Chloro-2-propene-1-ol <-> NADH + H+ + 3-Chloroallyl aldehyde in the cytosol. trans-3-Chloro-2-propene-1-ol:NAD+ oxidoreductase (EC 1.1.1.1), encoded by 1423778_._4_._peg_._1082 or 1423778_._4_._peg_._1569 or 1423778_._4_._peg_._1596 or 1423778_._4_._peg_._562 or 1423778_._4_._peg_._70.
- NAD + cis-3-Chloro-2-propene-1-ol <-> NADH + H+ + cis-3-Chloroallyl aldehyde in the cytosol. cis-3-Chloro-2-propene-1-ol:NAD+ oxidoreductase (EC 1.1.1.1), encoded by 1423778_._4_._peg_._1082 or 1423778_._4_._peg_._1569 or 1423778_._4_._peg_._1596 or 1423778_._4_._peg_._562 or 1423778_._4_._peg_._70.

Flavone and flavonol biosynthesis
- S-Adenosyl-L-methionine + Apigenin <-> S-Adenosyl-homocysteine + H+ + Acacetin in the cytosol. S-Adenosyl-L-methionine:5,7,4'-trihydroxyflavone 4'-O-methyltransferase (EC 2.1.1.75), encoded by 1423778_._4_._peg_._120.

rubber biosynthesis
- Isopentenyldiphosphate + Farnesyldiphosphate -> PPi + H+ + trans,trans,cis-Geranylgeranyl diphosphate in the cytosol. Farnesyl diphosphate:Isopentenyl diphosphate farnesyl cistransferase (EC 2.5.1.-), encoded by 1423778_._4_._peg_._1545.

Nitrogen metabolism
- H2O + NADP + Nitrite <-> NADPH + H+ + Nitrate in the cytosol. nitrite:NADP+ oxidoreductase (EC 1.7.1.2, 1.7.1.3), encoded by 1423778_._4_._peg_._1375.

sophoraflavanone G biosynthesis
- DMAPP + Leachianone G <-> PPi + H+ + Sophoraflavanone G in the cytosol. dimethylallyl-diphosphate:leachianone-G 2''-dimethylallyltransferase (EC 2.5.1.71), encoded by 1423778_._4_._peg_._540.

heterolactic fermentation
- NAD + 6-Phospho-D-gluconate <-> NADH + CO2 + D-Ribulose5-phosphate in the cytosol. rxn11040 (EC 1.1.1.343, 1.1.1.44), encoded by 1423778_._4_._peg_._1097 or 1423778_._4_._peg_._1108.

Tryptophan metabolism
- H2O + NADP + 5-(2'-Formylethyl)-4,6-dihydroxypicolinate <-> NADPH + 2 H+ + 5-(2'-Carboxyethyl)-4,6-dihydroxypicolinate in the cytosol. rxn03366 (EC 1.2.1.-), encoded by 1423778_._4_._peg_._1277 or 1423778_._4_._peg_._997.
- H2O + NAD + 5-(2'-Formylethyl)-4,6-dihydroxypicolinate <-> NADH + 2 H+ + 5-(2'-Carboxyethyl)-4,6-dihydroxypicolinate in the cytosol. rxn03365 (EC 1.2.1.-), encoded by 1423778_._4_._peg_._1277 or 1423778_._4_._peg_._997.

ATP biosynthesis
- ADP [cytosol] + Phosphate [cytosol] + 4 H+ [extracellular] <-> H2O [cytosol] + ATP [cytosol] + 3 H+ [cytosol]. F(1)-ATPase (EC 3.6.3.14, 7.1.2.2), encoded by 1423778_._4_._peg_._407 and 1423778_._4_._peg_._408 and 1423778_._4_._peg_._409 and 1423778_._4_._peg_._410.

Carbon fixation in photosynthetic organisms
- Phosphate + D-fructose-6-phosphate -> H2O + Acetylphosphate + D-Erythrose4-phosphate in the cytosol. D-fructose-6-phosphate D-erythrose-4-phosphate-lyase (adding phosphate; acetyl-phosphate-forming) (EC 4.1.2.22), encoded by 1423778_._4_._peg_._1040.
- D-fructose-6-phosphate + Glyceraldehyde3-phosphate <-> D-Xylulose5-phosphate + D-Erythrose4-phosphate in the cytosol. D-Fructose 6-phosphate:D-glyceraldehyde-3-phosphate glycolaldehyde transferase (EC 2.2.1.1), encoded by 1423778_._4_._peg_._1588 or 1423778_._4_._peg_._686.

D-Alanine metabolism
- L-Alanine <-> D-Alanine in the cytosol. alanine racemase (EC 5.1.1.1), encoded by 1423778_._4_._peg_._46 or 1423778_._4_._peg_._1350.
- ATP + 2 D-Alanine -> ADP + Phosphate + H+ + Ala-Ala in the cytosol. D-AlanineD-Alanine ligase (ADP-forming) (EC 6.3.2.4), no gene assigned.

Citrate cycle (TCA cycle)
- L-Malate <-> H2O + Fumarate in the cytosol. (S)-malate hydro-lyase (fumarate-forming) (EC 4.2.1.2), encoded by 1423778_._4_._peg_._1527 or 1423778_._4_._peg_._1581.

Lipopolysaccharide biosynthesis
- CTP + KDO -> PPi + H+ + CMP-KDO in the cytosol. CTP:3-deoxy-D-manno-octulosonate cytidylyltransferase (EC 2.7.7.38), encoded by 1423778_._4_._peg_._1546.

superpathway of methylglyoxal degradation
- D-Lactate + Ubiquinone-8 -> Pyruvate + Ubiquinol-8 in the cytosol. D-lactate dehydrogenase (EC 1.1.-.-, 1.1.2.4, 1.1.5.-), encoded by 1423778_._4_._peg_._1540 or 1423778_._4_._peg_._924.

aerobic respiration I (cytochrome c)
- NADH + H+ + Ubiquinone-8 -> NAD + Ubiquinol-8 in the cytosol. dihydronicotinamide adenine dinucleotide-coenzyme Q reductase (EC 1.6.5.2, 1.6.5.3, 1.6.5.9), encoded by 1423778_._4_._peg_._1262.

dibenzothiophene desulfurization
- H2O + 2'-Hydroxybiphenyl-2-sulfinate <-> Sulfite + 2-Biphenylol in the cytosol. 2'-hydroxybiphenyl-2-sulfinate sulfohydrolase (EC 3.13.1.3), encoded by 1423778_._4_._peg_._1367.

lactose degradation II
- H2O + 3-Ketolactose <-> beta-D-Glucose + 3-Keto-beta-D-galactose in the cytosol. 3-Ketolactose galactohydrolase (EC 3.2.1.23), encoded by 1423778_._4_._peg_._1356.

Toluene degradation
- NAD + (Hydroxymethylphenyl)succinyl-CoA <-> NADH + H+ + Benzoylsuccinyl-CoA in the cytosol. (3S)-3-Hydroxyacyl-CoA:NAD+ oxidoreductase (EC 1.1.1.35), encoded by 1423778_._4_._peg_._309.

Carotenoid biosynthesis
- Violaxanthin <-> Neoxanthin in the cytosol. violaxanthin-neoxanthin isomerase (epoxide-opening) (EC 5.3.99.9), encoded by 1423778_._4_._peg_._117 or 1423778_._4_._peg_._265.
- 9'-cis-Neoxanthin <-> 9-cis-Violaxanthin in the cytosol. violaxanthin-neoxanthin isomerase (epoxide-opening) (EC 5.3.99.9), encoded by 1423778_._4_._peg_._117 or 1423778_._4_._peg_._265.

Cyanoamino acid metabolism
- (Z)-Phenylacetaldehyde oxime <-> H2O + Benzyl cyanide in the cytosol. (Z)-phenylacetaldehyde-oxime hydro-lyase (EC 4.99.1.7), encoded by 1423778_._4_._peg_._46.

Metabolism of xenobiotics by cytochrome P450
- NADH + H+ + Chloral hydrate <-> H2O + NAD + Trichloroethanol in the cytosol. Trichloroethanol:NAD+ oxidoreductase (EC 1.1.1.1), encoded by 1423778_._4_._peg_._1082 or 1423778_._4_._peg_._1569 or 1423778_._4_._peg_._1596 or 1423778_._4_._peg_._562 or 1423778_._4_._peg_._70.

Glycosphingolipid biosynthesis - ganglio series
- CMP-N-acetylneuraminate + GM3 <-> CMP + H+ + GD3 in the cytosol. CMP-N-acetylneuraminate:alpha-N-acetylneuraminyl-2,3-beta-D-galactoside alpha-2,8-N-acetylneuraminyltransferase (EC 2.4.99.8), encoded by 1423778_._4_._peg_._1764.
- H2O + GM1 <-> Galactose + GM2 in the cytosol. D-Galactosyl-N-acetyl-D-galactosaminyl-(N-acetylneuraminyl)-D- galactosyl-D-glucosylceramide galactohydrolase (EC 3.2.1.23), encoded by 1423778_._4_._peg_._1356.

Zeatin biosynthesis
- ATP + DMAPP <-> PPi + H+ + Isopentenyl-ATP in the cytosol. 2-Isopentenyl-diphosphate:ATP delta2-isopentenyltransferase (EC 2.5.1.-, 2.5.1.112), encoded by 1423778_._4_._peg_._640.
- ADP + DMAPP <-> PPi + H+ + Isopentenyl-ADP in the cytosol. 2-Isopentenyl-diphosphate:ADP delta2-isopentenyltransferase (EC 2.5.1.-, 2.5.1.112), encoded by 1423778_._4_._peg_._640.

long-chain fatty acid activation
- ATP + CoA + ocdca -> PPi + AMP + H+ + strcoa in the cytosol. acyl-coenzyme A ligase (EC 6.2.1.3), encoded by 1423778_._4_._peg_._677.
- ATP + CoA + Myristic acid -> PPi + AMP + H+ + Myristoyl-CoA in the cytosol. acyl-coenzyme A ligase (EC 6.2.1.3), encoded by 1423778_._4_._peg_._677.

L-lysine biosynthesis V
- NADPH + H+ + N2-Acetyl-L-aminoadipyl-delta-phosphate -> NADP + Phosphate + N2-Acetyl-L-aminoadipate semialdehyde in the cytosol. rxn04658 (EC 1.2.1.-), encoded by 1423778_._4_._peg_._1277 or 1423778_._4_._peg_._997.

Drug metabolism - other enzymes
- PRPP + 5-FU <-> PPi + 5-Fluorouridine monophosphate in the cytosol. 5-fluorouridine monophosphate:diphosphate phospho-alpha-D-ribosyl-transferase (EC 2.4.2.10), encoded by 1423778_._4_._peg_._1032.
- H2O + H+ + 5'-Deoxy-5-fluorocytidine <-> NH3 + Doxifluridine in the cytosol. 5'-deoxy-5-fluorocytidine aminohydrolase (EC 3.5.4.5), encoded by 1423778_._4_._peg_._1767.

C5-Branched dibasic acid metabolism
- CO2 + 2-Oxobutyrate <-> H+ + Methyloxaloacetate in the cytosol. methyloxaloacetate carboxy-lyase (2-oxobutanoate-forming) (EC 4.1.1.3), encoded by 1423778_._4_._peg_._1720.

Tyrosine metabolism
- NAD + 3,4-Dihydroxyphenylethyleneglycol <-> NADH + H+ + 3,4-Dihydroxymandelaldehyde in the cytosol. 3,4-Dihydroxyphenylethyleneglycol:NAD+ oxidoreductase (EC 1.1.1.1), encoded by 1423778_._4_._peg_._1082 or 1423778_._4_._peg_._1569 or 1423778_._4_._peg_._1596 or 1423778_._4_._peg_._562 or 1423778_._4_._peg_._70.

sedoheptulose bisphosphate bypass
- ATP + Sedoheptulose7-phosphate <-> ADP + H+ + Sedoheptulose 1,7-bisphosphate in the cytosol. ATP:Sedoheptulose 7-phosphate 1-phosphotransferase (EC 2.7.1.11), encoded by 1423778_._4_._peg_._662 or 1423778_._4_._peg_._860.

pentose phosphate pathway (oxidative branch) I
- NADP + D-glucose-6-phosphate <-> NADPH + H+ + 6-phospho-D-glucono-1-5-lactone in the cytosol. D-glucose-6-phosphate:NADP+ 1-oxidoreductase (EC 1.1.1.363, 1.1.1.49), encoded by 1423778_._4_._peg_._1105.

superpathway of pentose and pentitol degradation
- D-Arabinonate <-> H2O + 2-Dehydro-3-deoxy-D-xylonate in the cytosol. D-Arabinonate hydro-lyase (EC 4.2.1.5), encoded by 1423778_._4_._peg_._984.

enterobacterial common antigen biosynthesis
- UDP-N-acetylglucosamine + Undecaprenylphosphate -> UMP + Undecaprenyl diphospho N-acetyl-glucosamine in the cytosol. UDP-N-acetyl-D-glucosamine:undecaprenyl-phosphate N-acetyl-D-glucosamine phosphotransferase (EC 2.7.8.33), no gene assigned.

L-isoleucine degradation I
- NAD + CoA + 3MOP -> NADH + CO2 + 2-Methylbutyryl-CoA in the cytosol. (S)-3-methyl-2-oxopentanoate:NAD+ 2-oxidoreductase (CoA-methylbutanoylating) (EC 1.2.1.-, 1.2.1.25), no gene assigned.

poly(ribitol phosphate) wall teichoic acid biosynthesis I (B. subtilis)
- UDP-N-acetyl-D-mannosamine + Undecaprenyl diphospho N-acetyl-glucosamine -> UDP + N-Acetyl-beta-D-mannosaminyl-1,4-N-acetyl-D- glucosaminyldiphosphoundecaprenol in the cytosol. UDP-N-acetyl-D-mannosamine:N-acetyl-beta-D-glucosaminyldiphosphoundecaprenol beta-1,4-N-acetylmannosaminyltransferase (EC 2.4.1.187), no gene assigned.

L-leucine degradation I
- NAD + CoA + 4MOP -> NADH + CO2 + Isovaleryl-CoA in the cytosol. 4-methyl-2-oxopentanoate:NAD+ oxidoreductase (CoA-mehtylpropanoylating) (EC 1.2.1.25), no gene assigned.

superpathway of ergosterol biosynthesis I
- NADP + 2 PPi + H+ + Supraene -> NADPH + 2 Farnesyldiphosphate in the cytosol. Squalene synthase (EC 2.5.1.21), no gene assigned.